One subsystem of KBase model GCF_000284375.1, a genome-scale metabolic model of Bradyrhizobium japonicum USDA 6: 19 reactions and 23 genes.
The model file names no subsystems; reactions are grouped by the subsystem or pathway that their identifiers have in BiGG, VMH, KEGG or MetaCyc, so a group may be only a fragment of its pathway.

1. ATP:shikimate 3-phosphotransferase, EC 2.7.1.71
   ATP + Shikimate <=> ADP + H+ + 3-phosphoshikimate  (cytosol)
   Genes: BJ6T_RS00935

2. Phosphoenolpyruvate:3-phosphoshikimate 5-O-(1-carboxyvinyl)-transferase, EC 2.5.1.19
   Phosphoenolpyruvate + 3-phosphoshikimate <=> Phosphate + 5-O--1-Carboxyvinyl-3-phosphoshikimate  (cytosol)
   Genes: BJ6T_RS03585

3. 5-O-(1-Carboxyvinyl)-3-phosphoshikimate phosphate-lyase (chorismate-forming), EC 4.2.3.5
   5-O--1-Carboxyvinyl-3-phosphoshikimate => Phosphate + Chorismate  (cytosol)
   Genes: BJ6T_RS34525

4. Chorismate pyruvate-lyase (amino-accepting), EC 4.1.3.27
   L-Glutamine + Chorismate => Pyruvate + L-Glutamate + H+ + Anthranilate  (cytosol)
   Genes: BJ6T_RS35340

5. N-(5-Phospho-D-ribosyl)anthranilate:pyrophosphate phosphoribosyl-transferase, EC 2.4.2.18
   Anthranilate + PRPP => PPi + H+ + N-5-phosphoribosyl-anthranilate  (cytosol)
   Genes: BJ6T_RS37560 and BJ6T_RS23575

6. N-(5-Phospho-beta-D-ribosyl)anthranilate ketol-isomerase, EC 5.3.1.24
   N-5-phosphoribosyl-anthranilate <=> 1-(2-carboxyphenylamino)-1-deoxyribulose 5-phosphate  (cytosol)
   Genes: BJ6T_RS03615

7. 1-(2-Carboxyphenylamino)-1-deoxy-D-ribulose-5-phosphate carboxy-lyase(cyclizing), EC 4.1.1.48
   H+ + 1-(2-carboxyphenylamino)-1-deoxyribulose 5-phosphate => H2O + CO2 + Indoleglycerol phosphate  (cytosol)
   Genes: BJ6T_RS23570 and BJ6T_RS15975

8. (1S,2R)-1-C-(indol-3-yl)glycerol 3-phosphate D-glyceraldehyde-3-phosphate-lyase, EC 4.1.2.8, 4.2.1.20
   Indoleglycerol phosphate <=> Glyceraldehyde3-phosphate + indol  (cytosol)
   Genes: BJ6T_RS03625 and BJ6T_RS03620

9. L-serine hydro-lyase (adding indole; L-tryptophan-forming), EC 4.2.1.122, 4.2.1.20
   L-Serine + indol => H2O + L-Tryptophan  (cytosol)
   Genes: BJ6T_RS03625 and BJ6T_RS03620

10. chorismate pyruvate-lyase (amino-accepting; anthranilate-forming), EC 4.1.3.27
   NH3 + Chorismate => H2O + Pyruvate + H+ + Anthranilate  (cytosol)
   Genes: BJ6T_RS35340

11. Chorismate pyruvatemutase, EC 5.4.99.5
   Chorismate => Prephenate  (cytosol)

12. Prephenate:NAD+ oxidoreductase(decarboxylating), EC 1.3.1.12
   NAD + Prephenate => NADH + CO2 + p-hydroxyphenylpyruvate  (cytosol)
   Genes: BJ6T_RS07295

13. Prephenate:NADP+ oxidoreductase(decarboxylating), EC 1.3.1.13
   NADP + Prephenate => NADPH + CO2 + p-hydroxyphenylpyruvate  (cytosol)
   Genes: BJ6T_RS07295

14. prephenate hydro-lyase (decarboxylating; phenylpyruvate-forming), EC 4.2.1.51, 4.2.1.91
   H+ + Prephenate => H2O + CO2 + Phenylpyruvate  (cytosol)
   Genes: BJ6T_RS40230 or BJ6T_RS24650

15. L-arogenate:2-oxoglutarate aminotransferase, EC 2.6.1.57, 2.6.1.78
   Oxaloacetate + Pretyrosine <=> L-Aspartate + Prephenate  (cytosol)
   Genes: BJ6T_RS07300

16. Shikimate:NADP+ 3-oxidoreductase, EC 1.1.1.25, 1.1.1.282
   NADP + Shikimate <=> NADPH + H+ + 3-Dehydroshikimate  (cytosol)
   Genes: (BJ6T_RS28750 and BJ6T_RS09225) or BJ6T_RS05275

17. Phosphoenolpyruvate:D-erythrose-4-phosphate C-(1-carboxyvinyl)transferase (phosphate hydrolysing, 2-carboxy-2-oxoethyl-forming), EC 2.5.1.54, 4.1.2.15
   H2O + Phosphoenolpyruvate + D-Erythrose4-phosphate => Phosphate + DAHP  (cytosol)
   Genes: BJ6T_RS26015 and BJ6T_RS29220

18. 2-Dehydro-3-deoxy-D-arabino-heptonate 7-phosphate phosphate-lyase (cyclyzing), EC 4.2.3.4
   DAHP => Phosphate + 5-Dehydroquinate  (cytosol)
   Genes: BJ6T_RS00930

19. 3-Dehydroquinate hydro-lyase, EC 4.2.1.10
   5-Dehydroquinate => H2O + 3-Dehydroshikimate  (cytosol)
   Genes: BJ6T_RS26500 and BJ6T_RS41325

Subsystem: Phenylalanine, tyrosine and tryptophan biosynthesis